1316410.3 (emmamglass/Bacterial_Pathogens_GENRE_Database): Inositol phosphate metabolism
Organism: Streptococcus sp. HSISS1
4 reactions and 2 genes.
The model file names no subsystems; reactions are grouped by the subsystem or pathway that their identifiers have in BiGG, VMH, KEGG or MetaCyc, so a group may be only a fragment of its pathway.
The model names genes by KEGG entries, such as ssah:HSISS4_00518. These are probably homologs, not this organism's own genes.

1. scyllo-inositol:NADP+ oxidoreductase, EC 1.1.1.-, 1.1.1.371
   scyllo-Inositol + NADP <=> 2-Inosose + NADPH + H+  (cytosol)
   Genes: ssah:HSISS4_00518

2. 1D-myo-Inositol 1-phosphate phosphohydrolase, EC 3.1.3.25
   Inositol 1-phosphate + H2O => L-Inositol + Phosphate  (cytosol)
   Genes: stf:Ssal_01099

3. CDPdiacylglycerol:myo-inositol 3-phosphatidyltransferase, EC 2.7.8.11
   L-Inositol + CDP-diacylglycerol <=> 1-Phosphatidyl-myo-inositol + CMP + H+  (cytosol)

4. 1D-myo-Inositol 4-phosphate phosphohydrolase, EC 3.1.3.25
   Inositol 4-phosphate + H2O => Phosphate + L-Inositol  (cytosol)
   Genes: stf:Ssal_01099